Heme and Siroheme Biosynthesis in Pseudomonas putida
Subsystem of Pseudomonas putida GB-1 SEED model (ModelSEED/ProjectNotebooks), a genome-scale metabolic model of Pseudomonas putida. It holds 12 reactions and 11 genes.

1. S-Adenosyl-L-methionine:uroporphyrin-III C-methyltransferase, EC 4.99.1.4
   2 H+ + Siroheme ⇌ Sirohydrochlorin + Fe2+  (cytosol)
   Genes: peg.3579

2. Protoporphyrin ferro-lyase, EC 4.99.1.1
   Protoporphyrin + Fe2+ ⇌ Heme + 2 H+  (cytosol)
   Genes: peg.779

3. L-glutamate-semialdehyde: NADP+, EC 1.2.1.70
   NADPH + H+ + L-Glutamyl-tRNA-Glu ⇌ NADP + L-Glutamate1-semialdehyde + tRNA-Glu  (cytosol)
   Genes: peg.767

4. (S)-4-Amino-5-oxopentanoate 4,5-aminomutase, EC 5.4.3.8
   5-Aminolevulinate ⇌ L-Glutamate1-semialdehyde  (cytosol)
   Genes: peg.4806

5. 5-Aminolevulinate hydro-lyase(adding 5-aminolevulinate and, EC 4.2.1.24
   2 5-Aminolevulinate → 2 H2O + H+ + Porphobilinogen  (cytosol)
   Genes: peg.2848

6. Porphobilinogen ammonia-lyase (polymerizing), EC 2.5.1.61
   H2O + 4 Porphobilinogen → 4 NH3 + Hydroxymethylbilane  (cytosol)
   Genes: peg.208

7. Hydroxymethylbilane hydro-lyase(cyclizing), EC 4.2.1.75
   Hydroxymethylbilane ⇌ H2O + UroporphyrinogenIII  (cytosol)
   Genes: peg.209

8. Uroporphyrinogen-III carboxy-lyase, EC 4.1.1.37
   4 H+ + UroporphyrinogenIII ⇌ 4 CO2 + CoproporphyrinogenIII  (cytosol)
   Genes: peg.5092

9. Coproporphyrinogen:oxygen oxidoreductase(decarboxylating), EC 1.3.3.3
   O2 + 2 H+ + CoproporphyrinogenIII ⇌ 2 H2O + 2 CO2 + ProtoporphyrinogenIX  (cytosol)
   Genes: peg.89

10. coproporphyrinogen-III:S-adenosyl-L-methionine, EC 1.3.99.22
   2 S-Adenosyl-L-methionine + CoproporphyrinogenIII ⇌ 2 CO2 + 2 L-Methionine + ProtoporphyrinogenIX + 2 5'-Deoxyadenosine  (cytosol)
   Genes: peg.3803

11. S-Adenosyl-L-methionine:uroporphyrin-III C-methyltransferase, EC 2.1.1.107
   2 S-Adenosyl-L-methionine + UroporphyrinogenIII ⇌ 2 S-Adenosyl-homocysteine + 2 H+ + Precorrin 2  (cytosol)
   Genes: (peg.1590) or (peg.3579)

12. Uroporphyrinogen I carboxy-lyase, EC 4.1.1.37
   4 H+ + UroporphyrinogenI ⇌ 4 CO2 + CoproporphyrinogenI  (cytosol)
   Genes: peg.5092

Genes: peg.3579, peg.5092, peg.208, peg.767, peg.779, peg.2848, peg.209, peg.89, peg.1590, peg.3803, peg.4806